4-hydroxymandelate degradation in an organism or community that the file does not name
Subsystem of MJR8396C (wtscott31/megasphaera-mjr8396c-gem), a genome-scale metabolic model of an organism or community that the file does not name. It holds 4 reactions and 2 genes.

- H2O + NAD + p-Hydroxybenzaldehyde <-> 2 H+ + NADH + 4-Hydroxybenzoate in the cytosol. 4-hydroxybenzaldehyde:NAD+ oxidoreductase (EC 1.2.1.28), encoded by KQ958206_1_13 or KQ958207_1_45.
- H2O + NADP + p-Hydroxybenzaldehyde <-> 2 H+ + NADPH + 4-Hydroxybenzoate in the cytosol. 4-Hydroxybenzaldehyde:NADP+ oxidoreductase (EC 1.2.1.96), encoded by KQ958206_1_13 or KQ958207_1_45.
- H2O + NAD + 3-Hydroxybenzaldehyde <-> 2 H+ + NADH + 3-Hydroxybenzoate in the cytosol. 3-hydroxybenzaldehyde:NAD+ oxidoreductase (EC 1.2.1.28), encoded by KQ958206_1_13 or KQ958207_1_45.
- NAD + D-glucose-6-phosphate -> H+ + NADH + 6-phospho-D-glucono-1-5-lactone in the cytosol. G6PDH1 (EC 1.2.1.67), encoded by KQ958206_1_13 or KQ958207_1_45.

Genes: KQ958206_1_13, KQ958207_1_45